A KEGG organism pathway
Organism: Streptococcus sp. VT 162 (Prokaryotes > Bacteria > Bacilli > Streptococcus) (part 1 of 2)
Derived from the reference map by orthology, which does not show that the pathway is active here.

## Reaction sequence 1
(1) Pyruvate <=> (S)-2-Acetolactate. (S)-2-Acetolactate + CO2 <=> 2 Pyruvate (R00226, EC 2.2.1.6). Catalysed by acetolactate synthase I/II/III large subunit: V470_08270; acetolactate synthase I/III small subunit: V470_08265.
(2) (S)-2-Acetolactate <=> 3-Hydroxy-3-methyl-2-oxobutanoic acid (R05071, EC 1.1.1.86). Catalysed by ketol-acid reductoisomerase: V470_08260.
(3) 3-Hydroxy-3-methyl-2-oxobutanoic acid <=> (R)-2,3-Dihydroxy-3-methylbutanoate. (R)-2,3-Dihydroxy-3-methylbutanoate + NADP+ <=> 3-Hydroxy-3-methyl-2-oxobutanoic acid + NADPH + H+ (R04440, EC 1.1.1.86). Catalysed by ketol-acid reductoisomerase: V470_08260.
  Alternative to steps 2-3: (S)-2-Acetolactate => (R)-2,3-Dihydroxy-3-methylbutanoate. (R)-2,3-Dihydroxy-3-methylbutanoate + NADP+ <=> (S)-2-Acetolactate + NADPH + H+ (R04439, EC 1.1.1.86). Catalysed by ketol-acid reductoisomerase: V470_08260.
(4) (R)-2,3-Dihydroxy-3-methylbutanoate <=> 3-Methyl-2-oxobutanoic acid. (R)-2,3-Dihydroxy-3-methylbutanoate <=> 3-Methyl-2-oxobutanoic acid + H2O (R04441, EC 4.2.1.9). Catalysed by dihydroxy-acid dehydratase: V470_00535.
(5) 3-Methyl-2-oxobutanoic acid <=> L-Valine. L-Valine + 2-Oxoglutarate <=> 3-Methyl-2-oxobutanoic acid + L-Glutamate (R01214, EC 2.6.1.42). Catalysed by branched-chain amino acid aminotransferase: V470_03790.
(6) New starting compound: 2-Oxobutanoate <=> (S)-2-Aceto-2-hydroxybutanoate. Pyruvate + 2-Oxobutanoate <=> (S)-2-Aceto-2-hydroxybutanoate + CO2 (R08648, EC 2.2.1.6). Catalysed by acetolactate synthase I/II/III large subunit: V470_08270; acetolactate synthase I/III small subunit: V470_08265.
(7) (S)-2-Aceto-2-hydroxybutanoate <=> (R)-3-Hydroxy-3-methyl-2-oxopentanoate (R05069, EC 1.1.1.86). Catalysed by ketol-acid reductoisomerase: V470_08260.
(8) (R)-3-Hydroxy-3-methyl-2-oxopentanoate <=> (R)-2,3-Dihydroxy-3-methylpentanoate. (R)-2,3-Dihydroxy-3-methylpentanoate + NADP+ <=> (R)-3-Hydroxy-3-methyl-2-oxopentanoate + NADPH + H+ (R05068, EC 1.1.1.86). Catalysed by ketol-acid reductoisomerase: V470_08260.
(9) (R)-2,3-Dihydroxy-3-methylpentanoate <=> (S)-3-Methyl-2-oxopentanoic acid. (R)-2,3-Dihydroxy-3-methylpentanoate <=> (S)-3-Methyl-2-oxopentanoic acid + H2O (R05070, EC 4.2.1.9). Catalysed by dihydroxy-acid dehydratase: V470_00535.
(10) (S)-3-Methyl-2-oxopentanoic acid <=> L-Isoleucine. L-Isoleucine + 2-Oxoglutarate <=> (S)-3-Methyl-2-oxopentanoic acid + L-Glutamate (R02199, EC 2.6.1.42). Catalysed by branched-chain amino acid aminotransferase: V470_03790.

## Reaction sequence 2
(1) Chorismate <=> Anthranilate. Chorismate + Ammonia <=> Anthranilate + Pyruvate + H2O (R00985, EC 4.1.3.27). Catalysed by anthranilate synthase component I: V470_02100; anthranilate synthase component II: V470_02105. Alternatively: Chorismate + L-Glutamine <=> Anthranilate + Pyruvate + L-Glutamate (R00986, EC 4.1.3.27). Catalysed by anthranilate synthase component I: V470_02100; anthranilate synthase component II: V470_02105.
(2) Anthranilate <=> N-(5-Phospho-D-ribosyl)anthranilate. N-(5-Phospho-D-ribosyl)anthranilate + Diphosphate <=> Anthranilate + 5-Phospho-alpha-D-ribose 1-diphosphate (R01073, EC 2.4.2.18). Catalysed by anthranilate phosphoribosyltransferase: V470_02110.
(3) N-(5-Phospho-D-ribosyl)anthranilate <=> 1-(2-Carboxyphenylamino)-1-deoxy-D-ribulose 5-phosphate (R03509, EC 5.3.1.24). Catalysed by phosphoribosylanthranilate isomerase: V470_02120.
(4) 1-(2-Carboxyphenylamino)-1-deoxy-D-ribulose 5-phosphate <=> Indoleglycerol phosphate. 1-(2-Carboxyphenylamino)-1-deoxy-D-ribulose 5-phosphate <=> Indoleglycerol phosphate + CO2 + H2O (R03508, EC 4.1.1.48). Catalysed by indole-3-glycerol phosphate synthase: V470_02115.
(5) Indoleglycerol phosphate <=> L-Tryptophan. L-Serine + Indoleglycerol phosphate <=> L-Tryptophan + D-Glyceraldehyde 3-phosphate + H2O (R02722, EC 4.2.1.20). Catalysed by tryptophan synthase alpha chain: V470_02130; tryptophan synthase beta chain: V470_02090, V470_02125.

## Reaction sequence 3
(1) L-Aspartate <=> 4-Phospho-L-aspartate. ATP + L-Aspartate <=> ADP + 4-Phospho-L-aspartate (R00480, EC 2.7.2.4). Catalysed by aspartate kinase: V470_07885.
(2) 4-Phospho-L-aspartate <=> L-Aspartate 4-semialdehyde. L-Aspartate 4-semialdehyde + Orthophosphate + NADP+ <=> 4-Phospho-L-aspartate + NADPH + H+ (R02291, EC 1.2.1.11). Catalysed by aspartate-semialdehyde dehydrogenase: V470_04920.
(3) L-Aspartate 4-semialdehyde <=> L-Homoserine. L-Homoserine + NAD+ <=> L-Aspartate 4-semialdehyde + NADH + H+ (R01773, EC 1.1.1.3). Catalysed by homoserine dehydrogenase: V470_03515. Alternatively: L-Homoserine + NADP+ <=> L-Aspartate 4-semialdehyde + NADPH + H+ (R01775, EC 1.1.1.3). Catalysed by homoserine dehydrogenase: V470_03515.
(4) L-Homoserine <=> O-Phospho-L-homoserine. ATP + L-Homoserine <=> ADP + O-Phospho-L-homoserine (R01771, EC 2.7.1.39). Catalysed by homoserine kinase: V470_03520.
(5) O-Phospho-L-homoserine <=> L-Threonine. O-Phospho-L-homoserine + H2O <=> L-Threonine + Orthophosphate (R01466, EC 4.2.3.1). Catalysed by threonine synthase: V470_00780.

## Reaction sequence 4
(1) 3-Methyl-2-oxobutanoic acid + Acetyl-CoA <=> alpha-Isopropylmalate. alpha-Isopropylmalate + CoA <=> Acetyl-CoA + 3-Methyl-2-oxobutanoic acid + H2O (R01213, EC 2.3.3.13). Catalysed by 2-isopropylmalate synthase: V470_04005.
(2) alpha-Isopropylmalate <=> (2R,3S)-3-Isopropylmalate. alpha-Isopropylmalate <=> 2-Isopropylmaleate + H2O (R03968, EC 4.2.1.33). Catalysed by 3-isopropylmalate/(R)-2-methylmalate dehydratase large subunit: V470_04020; 3-isopropylmalate/(R)-2-methylmalate dehydratase small subunit: V470_04025. Then: (2R,3S)-3-Isopropylmalate <=> 2-Isopropylmaleate + H2O (R04001, EC 4.2.1.33). Catalysed by 3-isopropylmalate/(R)-2-methylmalate dehydratase large subunit: V470_04020; 3-isopropylmalate/(R)-2-methylmalate dehydratase small subunit: V470_04025.
(3) (2R,3S)-3-Isopropylmalate => 4-Methyl-2-oxopentanoate. (2R,3S)-3-Isopropylmalate + NAD+ <=> (2S)-2-Isopropyl-3-oxosuccinate + NADH + H+ (R04426, EC 1.1.1.85). Catalysed by 3-isopropylmalate dehydrogenase: V470_04010. Then: 4-Methyl-2-oxopentanoate + CO2 <=> (2S)-2-Isopropyl-3-oxosuccinate (R01652). Non-enzymatic.

## Reaction sequence 5
(1) Dimethylallyl diphosphate + Isopentenyl diphosphate <=> Geranyl diphosphate. Dimethylallyl diphosphate + Isopentenyl diphosphate <=> Diphosphate + Geranyl diphosphate (R01658, EC 2.5.1.1). Catalysed by geranylgeranyl diphosphate synthase, type II: V470_03945.
(2) Geranyl diphosphate + Isopentenyl diphosphate <=> trans,trans-Farnesyl diphosphate. Geranyl diphosphate + Isopentenyl diphosphate <=> Diphosphate + trans,trans-Farnesyl diphosphate (R02003, EC 2.5.1.10). Catalysed by geranylgeranyl diphosphate synthase, type II: V470_03945.
(3) trans,trans-Farnesyl diphosphate + Isopentenyl diphosphate <=> Geranylgeranyl diphosphate. trans,trans-Farnesyl diphosphate + Isopentenyl diphosphate <=> Diphosphate + Geranylgeranyl diphosphate (R02061, EC 2.5.1.29). Catalysed by geranylgeranyl diphosphate synthase, type II: V470_03945.

## Reaction sequence 6
(1) L-Serine <=> O-Acetyl-L-serine. L-Serine + Acetyl-CoA <=> O-Acetyl-L-serine + CoA (R00586, EC 2.3.1.30). Catalysed by serine O-acetyltransferase: V470_07400.
(2) O-Acetyl-L-serine + Hydrogen sulfide <=> L-Cysteine. O-Acetyl-L-serine + Hydrogen sulfide <=> L-Cysteine + Acetate (R00897, EC 2.5.1.47). Catalysed by cysteine synthase: V470_09685.

## Reaction sequence 7 (genes listed for only part of it)
(1) L-Aspartate <=> 4-Phospho-L-aspartate. Reaction R00480 (V470_07885), as in step 1 of reaction sequence 3.
(2) 4-Phospho-L-aspartate <=> L-Aspartate 4-semialdehyde. Reaction R02291 (V470_04920), as in step 2 of reaction sequence 3.
(3) L-Aspartate 4-semialdehyde <=> (2S,4S)-4-Hydroxy-2,3,4,5-tetrahydrodipicolinate. L-Aspartate 4-semialdehyde + Pyruvate <=> (2S,4S)-4-Hydroxy-2,3,4,5-tetrahydrodipicolinate + H2O (R10147, EC 4.3.3.7). Catalysed by 4-hydroxy-tetrahydrodipicolinate synthase: V470_04915.
(4) (2S,4S)-4-Hydroxy-2,3,4,5-tetrahydrodipicolinate <=> 2,3,4,5-Tetrahydrodipicolinate. 2,3,4,5-Tetrahydrodipicolinate + NAD+ + H2O <=> (2S,4S)-4-Hydroxy-2,3,4,5-tetrahydrodipicolinate + NADH + H+ (R04198, EC 1.17.1.8). Catalysed by 4-hydroxy-tetrahydrodipicolinate reductase: V470_02840. Alternatively: 2,3,4,5-Tetrahydrodipicolinate + NADP+ + H2O <=> (2S,4S)-4-Hydroxy-2,3,4,5-tetrahydrodipicolinate + NADPH + H+ (R04199, EC 1.17.1.8). Catalysed by 4-hydroxy-tetrahydrodipicolinate reductase: V470_02840.
(5) 2,3,4,5-Tetrahydrodipicolinate <=> LL-2,6-Diaminoheptanedioate. Reaction R07613. No gene is listed for this step.
(6) LL-2,6-Diaminoheptanedioate <=> meso-2,6-Diaminoheptanedioate. Reaction R02735. No gene is listed for this step.
(7) meso-2,6-Diaminoheptanedioate <=> L-Lysine. meso-2,6-Diaminoheptanedioate <=> L-Lysine + CO2 (R00451, EC 4.1.1.20). Catalysed by diaminopimelate decarboxylase: V470_01170.

## Reaction sequence 8 (genes listed for only part of it)
(1) Phosphoenolpyruvate + D-Erythrose 4-phosphate <=> 2-Dehydro-3-deoxy-D-arabino-heptonate 7-phosphate. Phosphoenolpyruvate + D-Erythrose 4-phosphate + H2O <=> 2-Dehydro-3-deoxy-D-arabino-heptonate 7-phosphate + Orthophosphate (R01826, EC 2.5.1.54). Catalysed by 3-deoxy-7-phosphoheptulonate synthase: V470_02415, V470_02420.
(2) 2-Dehydro-3-deoxy-D-arabino-heptonate 7-phosphate <=> 3-Dehydroquinate. 2-Dehydro-3-deoxy-D-arabino-heptonate 7-phosphate <=> 3-Dehydroquinate + Orthophosphate (R03083, EC 4.2.3.4). Catalysed by 3-dehydroquinate synthase: V470_03420.
(3) 3-Dehydroquinate <=> 3-Dehydroshikimate. 3-Dehydroquinate <=> 3-Dehydroshikimate + H2O (R03084, EC 4.2.1.10). Catalysed by 3-dehydroquinate dehydratase I: aroD (V470_03410).
(4) 3-Dehydroshikimate <=> Shikimate. Reaction R02413. No gene is listed for this step.
(5) Shikimate <=> Shikimate 3-phosphate. ATP + Shikimate <=> ADP + Shikimate 3-phosphate (R02412, EC 2.7.1.71). Catalysed by shikimate kinase: V470_03445.
(6) Shikimate 3-phosphate <=> 5-O-(1-Carboxyvinyl)-3-phosphoshikimate. Phosphoenolpyruvate + Shikimate 3-phosphate <=> Orthophosphate + 5-O-(1-Carboxyvinyl)-3-phosphoshikimate (R03460, EC 2.5.1.19). Catalysed by 3-phosphoshikimate 1-carboxyvinyltransferase: V470_03440.
(7) 5-O-(1-Carboxyvinyl)-3-phosphoshikimate <=> Chorismate. 5-O-(1-Carboxyvinyl)-3-phosphoshikimate <=> Chorismate + Orthophosphate (R01714, EC 4.2.3.5). Catalysed by chorismate synthase: V470_03425.

## Reaction sequence 9 (genes listed for only part of it)
(1) Acetyl-CoA <=> Acetoacetyl-CoA. 2 Acetyl-CoA <=> CoA + Acetoacetyl-CoA (R00238, EC 2.3.1.9). Catalysed by acetyl-CoA C-acetyltransferase: V470_09655.
(2) Acetoacetyl-CoA + Acetyl-CoA <=> (S)-3-Hydroxy-3-methylglutaryl-CoA. (S)-3-Hydroxy-3-methylglutaryl-CoA + CoA <=> Acetyl-CoA + H2O + Acetoacetyl-CoA (R01978, EC 2.3.3.10). Catalysed by hydroxymethylglutaryl-CoA synthase: V470_07525.
(3) (S)-3-Hydroxy-3-methylglutaryl-CoA <=> (R)-Mevalonate. Reaction R02082. No gene is listed for this step.
(4) (R)-Mevalonate <=> (R)-5-Phosphomevalonate. ATP + (R)-Mevalonate <=> ADP + (R)-5-Phosphomevalonate (R02245, EC 2.7.1.36). Catalysed by mevalonate kinase: V470_07990.
(5) (R)-5-Phosphomevalonate <=> (R)-5-Diphosphomevalonate. ATP + (R)-5-Phosphomevalonate <=> ADP + (R)-5-Diphosphomevalonate (R03245, EC 2.7.4.2). Catalysed by phosphomevalonate kinase: V470_07980.
(6) (R)-5-Diphosphomevalonate <=> Isopentenyl diphosphate. ATP + (R)-5-Diphosphomevalonate <=> ADP + Orthophosphate + Isopentenyl diphosphate + CO2 (R01121, EC 4.1.1.33). Catalysed by diphosphomevalonate decarboxylase: V470_07985.
(7) Isopentenyl diphosphate <=> Dimethylallyl diphosphate (R01123, EC 5.3.3.2). Catalysed by isopentenyl-diphosphate Delta-isomerase: V470_07975.

## Reaction sequence 10 (genes listed for only part of it)
(1) Ammonia <=> L-Glutamine. ATP + L-Glutamate + Ammonia <=> ADP + Orthophosphate + L-Glutamine (R00253, EC 6.3.1.2). Catalysed by glutamine synthetase: V470_01650.
(2) L-Glutamine <=> Carbamoyl phosphate. 2 ATP + L-Glutamine + HCO3- + H2O <=> 2 ADP + Orthophosphate + L-Glutamate + Carbamoyl phosphate (R00575, EC 6.3.5.5). Catalysed by carbamoyl-phosphate synthase large subunit: V470_06220; carbamoyl-phosphate synthase small subunit: V470_06225.
(3) Carbamoyl phosphate <=> L-Citrulline. Reaction R01398. No gene is listed for this step.
(4) L-Citrulline <=> N-(L-Arginino)succinate. ATP + L-Citrulline + L-Aspartate <=> AMP + Diphosphate + N-(L-Arginino)succinate (R01954, EC 6.3.4.5). Catalysed by argininosuccinate synthase: V470_09310.
(5) N-(L-Arginino)succinate <=> L-Arginine. N-(L-Arginino)succinate <=> Fumarate + L-Arginine (R01086, EC 4.3.2.1). Catalysed by argininosuccinate lyase: V470_09305.
(6) L-Arginine <=> CO2 + Ammonia. Reaction R13308. No gene is listed for this step.

## Reaction sequence 11 (genes listed for only part of it)
(1) D-Glucose 1-phosphate <=> ADP-glucose. ATP + D-Glucose 1-phosphate <=> Diphosphate + ADP-glucose (R00948, EC 2.7.7.27). Catalysed by glucose-1-phosphate adenylyltransferase: glgC (V470_04445), V470_04450.
(2) ADP-glucose <=> Amylose. ADP-glucose + Amylose <=> ADP + Amylose (R02421, EC 2.4.1.21). Catalysed by starch synthase: V470_04455.
(3) Amylose <=> Starch (R02110, EC 2.4.1.18). Catalysed by 1,4-alpha-glucan branching enzyme: V470_10630.
(4) Starch <=> Maltodextrin. Reaction R11261. No gene is listed for this step.
(5) Maltodextrin <=> 1-alpha-D-[(1->4)-alpha-D-Glucosyl](n-1)-alpha-D-glucopyranoside. Reaction R01824. No gene is listed for this step.
(6) 1-alpha-D-[(1->4)-alpha-D-Glucosyl](n-1)-alpha-D-glucopyranoside <=> alpha,alpha-Trehalose. Reaction R11256. No gene is listed for this step.

## Reaction sequence 12 (genes listed for only part of it)
(1) Chorismate <=> Prephenate (R01715, EC 5.4.99.5). Catalysed by chorismate mutase: V470_06190.
(2) Prephenate <=> Phenylpyruvate. Prephenate <=> Phenylpyruvate + H2O + CO2 (R01373, EC 4.2.1.51). Catalysed by prephenate dehydratase: V470_03450.
(3) Phenylpyruvate <=> L-Phenylalanine. Reaction R00694. No gene is listed for this step.

## Further reactions
  (S)-3-Hydroxy-3-methylglutaryl-CoA <=> (R)-Mevalonate. (R)-Mevalonate + CoA + 2 NAD+ <=> (S)-3-Hydroxy-3-methylglutaryl-CoA + 2 NADH + 2 H+ (R02081, EC 1.1.1.88). Catalysed by hydroxymethylglutaryl-CoA reductase: V470_07520.
  Protoporphyrin <=> Heme. Protoporphyrin + Fe2+ <=> Heme + 2 H+ (R00310, EC 4.98.1.1). Catalysed by protoporphyrin/coproporphyrin ferrochelatase: V470_04945.
  2-Phosphoglycolate <=> Glycolate. 2-Phosphoglycolate + H2O <=> Glycolate + Orthophosphate (R01334, EC 3.1.3.18). Catalysed by phosphoglycolate phosphatase: V470_09350.
  Glycine <=> L-Serine. 5,10-Methylenetetrahydrofolate + Glycine + H2O <=> Tetrahydrofolate + L-Serine (R00945, EC 2.1.2.1). Catalysed by glycine hydroxymethyltransferase: glyA (V470_04875).
  Glycine <=> Ammonia. Glycine + Tetrahydrofolate + NAD+ <=> 5,10-Methylenetetrahydrofolate + Ammonia + CO2 + NADH + H+ (R01221, EC 1.4.1.27). Catalysed by dihydrolipoyl dehydrogenase: V470_04575.
  5-Amino-6-(5'-phospho-D-ribitylamino)uracil <=> 5-Amino-6-(1-D-ribitylamino)uracil. 5-Amino-6-(5'-phospho-D-ribitylamino)uracil + H2O <=> 5-Amino-6-(1-D-ribitylamino)uracil + Orthophosphate (R07280, EC 3.1.3.104). Catalysed by 5-amino-6-(5-phospho-D-ribitylamino)uracil phosphatase: V470_01015.
  Riboflavin <=> FMN. ATP + Riboflavin <=> ADP + FMN (R00549, EC 2.7.1.26). Catalysed by riboflavin kinase / FMN adenylyltransferase: V470_04065.
  FMN <=> FAD. ATP + FMN <=> Diphosphate + FAD (R00161, EC 2.7.7.2). Catalysed by riboflavin kinase / FMN adenylyltransferase: V470_04065.
  D-Fructose 6-phosphate <=> D-Mannose 6-phosphate. D-Mannose 6-phosphate <=> D-Fructose 6-phosphate (R00772, EC 5.3.1.8). Catalysed by mannose-6-phosphate isomerase: V470_06745.
  Anthraniloyl-CoA <=> 2-Methylquinolin-4-ol. Anthraniloyl-CoA + 2 Malonyl-CoA <=> 2-Methylquinolin-4-ol + 3 CO2 + 3 CoA (R12049, EC 2.3.1.-). Catalysed by acyl carrier protein: V470_00185, V470_07865.
  Indoleglycerol phosphate <=> Indole. Indoleglycerol phosphate <=> Indole + D-Glyceraldehyde 3-phosphate (R02340, EC 4.2.1.20). Catalysed by tryptophan synthase alpha chain: V470_02130; tryptophan synthase beta chain: V470_02090, V470_02125.
  L-Methionine <=> S-Adenosyl-L-methionine. Orthophosphate + Diphosphate + S-Adenosyl-L-methionine <=> ATP + L-Methionine + H2O (R00177, EC 2.5.1.6). Catalysed by S-adenosylmethionine synthetase: V470_06600.
  L-Arogenate <=> L-Phenylalanine. L-Arogenate <=> L-Phenylalanine + H2O + CO2 (R00691, EC 4.2.1.51). Catalysed by prephenate dehydratase: V470_03450.
  trans,trans-Farnesyl diphosphate <=> di-trans,poly-cis-Undecaprenyl diphosphate. trans,trans-Farnesyl diphosphate + 8 Isopentenyl diphosphate <=> di-trans,poly-cis-Undecaprenyl diphosphate + 8 Diphosphate (R06447, EC 2.5.1.31). Catalysed by undecaprenyl diphosphate synthase: V470_08755.
  Acyl-carrier protein + Malonyl-CoA <=> Malonyl-[acyl-carrier protein]. Malonyl-CoA + Acyl-carrier protein <=> CoA + Malonyl-[acyl-carrier protein] (R01626, EC 2.3.1.39). Catalysed by [acyl-carrier-protein] S-malonyltransferase: V470_07855.
  Acetyl-CoA <=> Malonyl-CoA. ATP + Acetyl-CoA + HCO3- <=> ADP + Orthophosphate + Malonyl-CoA (R00742, EC 6.4.1.2). Catalysed by acetyl-CoA carboxylase, biotin carboxylase subunit: V470_07830; acetyl-CoA carboxylase carboxyl transferase subunit alpha: V470_07820; acetyl-CoA carboxylase carboxyl transferase subunit beta: V470_07825; acetyl-CoA carboxylase biotin carboxyl carrier protein: V470_07840.
  Malonyl-CoA <=> Dodecanoyl-[acyl-carrier protein]. Malonyl-CoA + Acetyl-CoA <=> Dodecanoyl-[acyl-carrier protein] (R11671). Catalysed by 3-oxoacyl-[acyl-carrier protein] reductase: fabG (V470_05625), V470_07850; [acyl-carrier-protein] S-malonyltransferase: V470_07855.
  Pyruvate <=> Phosphoenolpyruvate. ATP + Pyruvate <=> ADP + Phosphoenolpyruvate (R00200, EC 2.7.1.40). Catalysed by pyruvate kinase: V470_05355.
  Pyruvate <=> Acetyl-CoA. Pyruvate + CoA + NAD+ <=> Acetyl-CoA + CO2 + NADH + H+ (R00209, EC 1.2.1.104). Catalysed by pyruvate dehydrogenase E1 component subunit alpha: V470_04560; pyruvate dehydrogenase E1 component subunit beta: V470_04565; dihydrolipoyl dehydrogenase: V470_04575; pyruvate dehydrogenase E2 component (dihydrolipoyllysine-residue acetyltransferase): V470_04570.
  Dimethylallyl diphosphate <=> tRNA containing 6-isopentenyladenosine. Dimethylallyl diphosphate + tRNA adenine <=> Diphosphate + tRNA containing 6-isopentenyladenosine (R01122, EC 2.5.1.75). Catalysed by tRNA dimethylallyltransferase: V470_03145.
  Menaquinone <=> Menaquinol. Menaquinone + H+ + NADH <=> Menaquinol + NAD+ (R02964, EC 1.6.5.2). Catalysed by NAD(P)H dehydrogenase (quinone): V470_04215.
  Phylloquinol <=> Phylloquinone. Phylloquinone + NADH + H+ <=> Phylloquinol + NAD+ (R03816, EC 1.6.5.2). Catalysed by NAD(P)H dehydrogenase (quinone): V470_04215.
  (S)-2-Acetolactate <=> (R)-Acetoin. (S)-2-Acetolactate <=> (R)-Acetoin + CO2 (R02948, EC 4.1.1.5). Catalysed by acetolactate decarboxylase: V470_03355.
  L-Valine <=> 3-Methyl-2-oxobutanoic acid. L-Valine + Pyruvate <=> 3-Methyl-2-oxobutanoic acid + L-Alanine (R01215, EC 2.6.1.66). Catalysed by alanine-synthesizing transaminase: V470_01090.
  2-Oxoglutarate <=> Succinyl-CoA. 2-Oxoglutarate + CoA + NAD+ <=> Succinyl-CoA + CO2 + NADH + H+ (R08549, EC 1.2.1.105). Catalysed by dihydrolipoyl dehydrogenase: V470_04575.
  L-Glutamate <=> L-Glutamyl 5-phosphate. ATP + L-Glutamate <=> ADP + L-Glutamyl 5-phosphate (R00239, EC 2.7.2.11). Catalysed by glutamate 5-kinase: V470_05780.
  3-Phospho-D-glycerate <=> 3-Phospho-D-glyceroyl phosphate. ATP + 3-Phospho-D-glycerate <=> ADP + 3-Phospho-D-glyceroyl phosphate (R01512, EC 2.7.2.3). Catalysed by phosphoglycerate kinase: V470_01630.

The pathway described above: Biosynthesis of secondary metabolites - Streptococcus sp. VT 162
KEGG pathway stv01110
Class: Pathway map
